AGORA2 Bacillus atrophaeus str Dugway: Miscellaneous
Organism: Bacillus atrophaeus str Dugway
18 reactions and 40 genes.

1. alpha-amino acid:NADP+ oxidoreductase (deaminating)
   alpha-Amino acid + Water + Nicotinamide adenine dinucleotide phosphate <-> 2-Oxocarboxylate + Nicotinamide adenine dinucleotide phosphate - reduced + Ammonium  (cytosol)
   Genes: BATR_RS06110 or WP_003325501.1

2. L-amino-aicd:NAD+ oxidoreductase (deaminating)
   Water + L-2-Amino acid + Nicotinamide adenine dinucleotide <-> 2-Oxocarboxylate + Nicotinamide adenine dinucleotide - reduced + Ammonium  (cytosol)
   Genes: BATR_RS06110 or WP_003325501.1

3. D-Amino acid:pyruvate aminotransferase
   D-Amino acid + proton + Pyruvate <-> 2-Oxocarboxylate + D-alanine  (cytosol)
   Genes: WP_003327785.1

4. ADP:alpha-D-aldose-1-phosphate adenylyltransferase
   ADP + beta-L-Aldose 1-phosphate <-> ADP-aldose + hydrogenphosphate  (cytosol)
   Genes: WP_003329011.1 or WP_003327643.1

5. Amide hydrolase
   Amide + Water <-> R total + Ammonium  (cytosol)
   Genes: (WP_003325747.1 or BATR_RS17075 or WP_003329038.1 or BATR_RS09600) or BATR_RS02725 or (WP_003327891.1 or BATR_RS05060)

6. cyclic 2,3-diphosphoglycerate synthase
   2,3-bisphosphonato-D-glycerate(5-) + ATP + proton <-> ADP + Cyclic 2,3-bisphospho-D-glycerate + hydrogenphosphate  (cytosol)
   Genes: ispF or BATR_RS17975

7. D-Glyceraldehyde 3-phosphate phosphatase
   L-arginine + Glyceraldehyde 3-phosphate <-> proton + L-N2-(2-Carboxyethyl)arginine + hydrogenphosphate  (cytosol)
   Genes: murA or BATR_RS12700 or AAHT65_RS04425 or BATR_RS12530

8. Carboxylic Acid Dissociation, EC 4.2.1.1
   Carbon dioxide + Water <-> proton + Bicarbonate  (cytosol)
   Genes: WP_003326806.1 or BATR_RS18890 or BATR_RS14215 or WP_003324937.1

9. Peptidylproline Cis-Trans-Isomerase, EC 5.2.1.8
   Peptidylproline-(Omega=0) <-> Peptidylproline-(Omega=180)  (cytosol)
   Genes: WP_034718191.1

10. Peptide-L-Aspartate, 2-Oxoglutarate:Oxygen Oxidoreductase (3-Hydroxylating), EC 1.14.11.16
   Peptide-L-Aspartate + 2-Oxoglutarate + O2 -> Peptide-3-Hydroxy-L-Aspartate + Carbon dioxide + Succinate  (cytosol)
   Genes: WP_004430374.1

11. alcohol:NAD+ oxidoreductase
   2-Hydroxymethylnaphthalene + Nicotinamide adenine dinucleotide <-> 2-Naphthaldehyde + proton + Nicotinamide adenine dinucleotide - reduced  (cytosol)
   Genes: WP_003327219.1 or WP_003326009.1 or BATR_RS20190 or WP_003327930.1 or WP_003327856.1

12. alcohol:NAD+ oxidoreductase
   1-Hydroxymethylnaphthalene + Nicotinamide adenine dinucleotide <-> 1-Naphthaldehyde + proton + Nicotinamide adenine dinucleotide - reduced  (cytosol)
   Genes: WP_003327219.1 or WP_003326009.1 or BATR_RS20190 or WP_003327930.1 or WP_003327856.1

13. primary_alcohol:NAD+ oxidoreductase
   Primary alcohol + Nicotinamide adenine dinucleotide <-> Aldehyde + proton + Nicotinamide adenine dinucleotide - reduced  (cytosol)
   Genes: WP_003327219.1 or WP_003327930.1 or WP_003327856.1 or WP_003326009.1 or BATR_RS20190

14. [Acetyl-CoA carboxylase] phosphate phosphohydrolase
   [Acetyl-CoA carboxylase] phosphate + Water <-> [Acetyl-CoA carboxylase] + proton + hydrogenphosphate  (cytosol)
   Genes: WP_004430470.1 or WP_003326545.1

15. Peroxidase (Multiple Substrates), EC 1.11.1.21, 1.11.1.6, 1.11.1.7
   Hydrogen peroxide + methanol -> formaldehyde + 2 Water  (cytosol)
   Genes: (BATR_RS13425 or BATR_RS02945 or WP_003326343.1 or AAHT65_RS19515) or WP_003325989.1

16. Secondary_alcohol:NAD+ oxidoreductase
   Secondary alcohol + Nicotinamide adenine dinucleotide <-> proton + Ketone + Nicotinamide adenine dinucleotide - reduced  (cytosol)
   Genes: WP_003327856.1 or WP_003327930.1 or WP_003326009.1 or BATR_RS20190 or WP_003327219.1

17. CTP:D-Tagatose 6-Phosphate 1-Phosphotransferase
   D-tagatofuranose 6-phosphate(2-) + CTP <-> D-tagatofuranose 1,6-bisphosphate(4-) + CDP + proton  (cytosol)
   Genes: BATR_RS05490 or BATR_RS20320 or BATR_RS20315 or WP_003328098.1

18. ITP:D-Tagatose 6-Phosphate 1-Phosphotransferase
   D-tagatofuranose 6-phosphate(2-) + ITP(3-) <-> D-tagatofuranose 1,6-bisphosphate(4-) + proton + IDP(3-)  (cytosol)
   Genes: WP_003328098.1 or BATR_RS20315 or BATR_RS20320 or BATR_RS05490

Genes: BATR_RS06110, WP_003325501.1, WP_003329011.1, WP_003327643.1, WP_003325747.1, BATR_RS17075, WP_003329038.1, BATR_RS09600, BATR_RS02725, WP_003327891.1, BATR_RS05060, ispF, BATR_RS17975, murA, BATR_RS12700, AAHT65_RS04425, BATR_RS12530, WP_003326806.1, BATR_RS18890, BATR_RS14215, WP_003324937.1, WP_034718191.1, WP_004430374.1, WP_003327219.1, WP_003326009.1, BATR_RS20190, WP_003327930.1, WP_003327856.1, WP_004430470.1, WP_003326545.1, BATR_RS13425, BATR_RS02945, WP_003326343.1, AAHT65_RS19515, WP_003325989.1, WP_003327785.1, BATR_RS05490, BATR_RS20320, BATR_RS20315, WP_003328098.1